Reactions with no subsystem in an organism or community that the file does not name (part 76 of 113)
Subsystem of modelKMX_galactosidase (edkerk/pcSecYeastSpecies), a genome-scale metabolic model of an organism or community that the file does not name. It holds 17129 reactions and 738 genes.

- 977 ATP + 1954 H2O + 977 GTP + 26 Val-tRNA(Val) + 31 Ile-tRNA(Ile) + 52 Leu-tRNA(Leu) + 6 Trp-tRNA(Trp) + 5 Met-tRNA(Met) + 2 Cys-tRNA(Cys) + 7 His-tRNA(His) + 16 Tyr-tRNA(Tyr) + 30 Ala-tRNA(Ala) + 28 Asn-tRNA(Asn) + 23 Gln-tRNA(Gln) + 30 Gly-tRNA(Gly) + 37 Lys-tRNA(Lys) + 29 Phe-tRNA(Phe) + 25 Pro-tRNA(Pro) + 38 Ser-tRNA(Ser) + 26 Thr-tRNA(Thr) + 25 Asp-tRNA(Asp) + 15 s_0428 + 37 s_0748 -> 1954 H+ + 977 ADP + 1954 phosphate + 977 GDP + 26 tRNA(Val), cytoplasmic + 31 tRNA(Ile), cytoplasmic + 52 tRNA(Leu), cytoplasmic + 6 tRNA(Trp), cytoplasmic + 5 tRNA(Met), cytoplasmic + 2 tRNA(Cys), cytoplasmic + 7 tRNA(His), cytoplasmic + 16 tRNA(Tyr), cytoplasmic + 30 tRNA(Ala), cytoplasmic + 28 tRNA(Asn), cytoplasmic + 23 tRNA(Gln), cytoplasmic + 30 tRNA(Gly), cytoplasmic + 37 tRNA(Lys), cytoplasmic + 29 tRNA(Phe), cytoplasmic + 25 tRNA(Pro), cytoplasmic + 38 tRNA(Ser), cytoplasmic + 26 tRNA(Thr), cytoplasmic + 25 tRNA(Asp), cytoplasmic + KLMA 20370 peptide + 15 s_1583 + 37 s_1591 in the cytoplasm. r_KLMA_20370_peptide_translation, no gene assigned.
- 543 ATP + 1086 H2O + 543 GTP + 18 Val-tRNA(Val) + 17 Ile-tRNA(Ile) + 22 Leu-tRNA(Leu) + 3 Trp-tRNA(Trp) + 5 Met-tRNA(Met) + 5 Cys-tRNA(Cys) + 8 His-tRNA(His) + 7 Tyr-tRNA(Tyr) + 19 Ala-tRNA(Ala) + 10 Asn-tRNA(Asn) + 10 Gln-tRNA(Gln) + 18 Gly-tRNA(Gly) + 19 Lys-tRNA(Lys) + 17 Phe-tRNA(Phe) + 13 Pro-tRNA(Pro) + 13 Ser-tRNA(Ser) + 20 Thr-tRNA(Thr) + 22 Asp-tRNA(Asp) + 10 s_0428 + 15 s_0748 -> 1086 H+ + 543 ADP + 1086 phosphate + 543 GDP + 18 tRNA(Val), cytoplasmic + 17 tRNA(Ile), cytoplasmic + 22 tRNA(Leu), cytoplasmic + 3 tRNA(Trp), cytoplasmic + 5 tRNA(Met), cytoplasmic + 5 tRNA(Cys), cytoplasmic + 8 tRNA(His), cytoplasmic + 7 tRNA(Tyr), cytoplasmic + 19 tRNA(Ala), cytoplasmic + 10 tRNA(Asn), cytoplasmic + 10 tRNA(Gln), cytoplasmic + 18 tRNA(Gly), cytoplasmic + 19 tRNA(Lys), cytoplasmic + 17 tRNA(Phe), cytoplasmic + 13 tRNA(Pro), cytoplasmic + 13 tRNA(Ser), cytoplasmic + 20 tRNA(Thr), cytoplasmic + 22 tRNA(Asp), cytoplasmic + KLMA 20377 peptide + 10 s_1583 + 15 s_1591 in the cytoplasm. r_KLMA_20377_peptide_translation, no gene assigned.
- 1063 ATP + 2126 H2O + 1063 GTP + 42 Val-tRNA(Val) + 42 Ile-tRNA(Ile) + 60 Leu-tRNA(Leu) + 9 Trp-tRNA(Trp) + 15 Met-tRNA(Met) + 12 Cys-tRNA(Cys) + 5 His-tRNA(His) + 22 Tyr-tRNA(Tyr) + 28 Ala-tRNA(Ala) + 21 Asn-tRNA(Asn) + 20 Gln-tRNA(Gln) + 45 Gly-tRNA(Gly) + 14 Lys-tRNA(Lys) + 30 Phe-tRNA(Phe) + 22 Pro-tRNA(Pro) + 57 Ser-tRNA(Ser) + 24 Thr-tRNA(Thr) + 19 Asp-tRNA(Asp) + 25 s_0428 + 19 s_0748 -> 2126 H+ + 1063 ADP + 2126 phosphate + 1063 GDP + 42 tRNA(Val), cytoplasmic + 42 tRNA(Ile), cytoplasmic + 60 tRNA(Leu), cytoplasmic + 9 tRNA(Trp), cytoplasmic + 15 tRNA(Met), cytoplasmic + 12 tRNA(Cys), cytoplasmic + 5 tRNA(His), cytoplasmic + 22 tRNA(Tyr), cytoplasmic + 28 tRNA(Ala), cytoplasmic + 21 tRNA(Asn), cytoplasmic + 20 tRNA(Gln), cytoplasmic + 45 tRNA(Gly), cytoplasmic + 14 tRNA(Lys), cytoplasmic + 30 tRNA(Phe), cytoplasmic + 22 tRNA(Pro), cytoplasmic + 57 tRNA(Ser), cytoplasmic + 24 tRNA(Thr), cytoplasmic + 19 tRNA(Asp), cytoplasmic + KLMA 20402 peptide + 25 s_1583 + 19 s_1591 in the cytoplasm. r_KLMA_20402_peptide_translation, no gene assigned.
- 897 ATP + 1794 H2O + 897 GTP + 35 Val-tRNA(Val) + 44 Ile-tRNA(Ile) + 64 Leu-tRNA(Leu) + 6 Trp-tRNA(Trp) + 12 Met-tRNA(Met) + 7 Cys-tRNA(Cys) + 8 His-tRNA(His) + 19 Tyr-tRNA(Tyr) + 25 Ala-tRNA(Ala) + 15 Asn-tRNA(Asn) + 11 Gln-tRNA(Gln) + 27 Gly-tRNA(Gly) + 22 Lys-tRNA(Lys) + 38 Phe-tRNA(Phe) + 22 Pro-tRNA(Pro) + 30 Ser-tRNA(Ser) + 19 Thr-tRNA(Thr) + 18 Asp-tRNA(Asp) + 12 s_0428 + 14 s_0748 -> 1794 H+ + 897 ADP + 1794 phosphate + 897 GDP + 35 tRNA(Val), cytoplasmic + 44 tRNA(Ile), cytoplasmic + 64 tRNA(Leu), cytoplasmic + 6 tRNA(Trp), cytoplasmic + 12 tRNA(Met), cytoplasmic + 7 tRNA(Cys), cytoplasmic + 8 tRNA(His), cytoplasmic + 19 tRNA(Tyr), cytoplasmic + 25 tRNA(Ala), cytoplasmic + 15 tRNA(Asn), cytoplasmic + 11 tRNA(Gln), cytoplasmic + 27 tRNA(Gly), cytoplasmic + 22 tRNA(Lys), cytoplasmic + 38 tRNA(Phe), cytoplasmic + 22 tRNA(Pro), cytoplasmic + 30 tRNA(Ser), cytoplasmic + 19 tRNA(Thr), cytoplasmic + 18 tRNA(Asp), cytoplasmic + KLMA 20405 peptide + 12 s_1583 + 14 s_1591 in the cytoplasm. r_KLMA_20405_peptide_translation, no gene assigned.
- 325 ATP + 650 H2O + 325 GTP + 15 Val-tRNA(Val) + 5 Ile-tRNA(Ile) + 15 Leu-tRNA(Leu) + Trp-tRNA(Trp) + 2 Met-tRNA(Met) + 4 Cys-tRNA(Cys) + His-tRNA(His) + 7 Tyr-tRNA(Tyr) + 5 Ala-tRNA(Ala) + 9 Asn-tRNA(Asn) + 6 Gln-tRNA(Gln) + 13 Gly-tRNA(Gly) + 21 Lys-tRNA(Lys) + 13 Phe-tRNA(Phe) + 9 Pro-tRNA(Pro) + 12 Ser-tRNA(Ser) + 3 Thr-tRNA(Thr) + 6 Asp-tRNA(Asp) + s_0428 + 14 s_0748 -> 650 H+ + 325 ADP + 650 phosphate + 325 GDP + 15 tRNA(Val), cytoplasmic + 5 tRNA(Ile), cytoplasmic + 15 tRNA(Leu), cytoplasmic + tRNA(Trp), cytoplasmic + 2 tRNA(Met), cytoplasmic + 4 tRNA(Cys), cytoplasmic + tRNA(His), cytoplasmic + 7 tRNA(Tyr), cytoplasmic + 5 tRNA(Ala), cytoplasmic + 9 tRNA(Asn), cytoplasmic + 6 tRNA(Gln), cytoplasmic + 13 tRNA(Gly), cytoplasmic + 21 tRNA(Lys), cytoplasmic + 13 tRNA(Phe), cytoplasmic + 9 tRNA(Pro), cytoplasmic + 12 tRNA(Ser), cytoplasmic + 3 tRNA(Thr), cytoplasmic + 6 tRNA(Asp), cytoplasmic + KLMA 20407 peptide + s_1583 + 14 s_1591 in the cytoplasm. r_KLMA_20407_peptide_translation, no gene assigned.
- 2189 ATP + 4378 H2O + 2189 GTP + 51 Val-tRNA(Val) + 59 Ile-tRNA(Ile) + 110 Leu-tRNA(Leu) + 13 Trp-tRNA(Trp) + 17 Met-tRNA(Met) + 9 Cys-tRNA(Cys) + 19 His-tRNA(His) + 33 Tyr-tRNA(Tyr) + 60 Ala-tRNA(Ala) + 68 Asn-tRNA(Asn) + 42 Gln-tRNA(Gln) + 46 Gly-tRNA(Gly) + 115 Lys-tRNA(Lys) + 46 Phe-tRNA(Phe) + 40 Pro-tRNA(Pro) + 59 Ser-tRNA(Ser) + 50 Thr-tRNA(Thr) + 73 Asp-tRNA(Asp) + 62 s_0428 + 122 s_0748 -> 4378 H+ + 2189 ADP + 4378 phosphate + 2189 GDP + 51 tRNA(Val), cytoplasmic + 59 tRNA(Ile), cytoplasmic + 110 tRNA(Leu), cytoplasmic + 13 tRNA(Trp), cytoplasmic + 17 tRNA(Met), cytoplasmic + 9 tRNA(Cys), cytoplasmic + 19 tRNA(His), cytoplasmic + 33 tRNA(Tyr), cytoplasmic + 60 tRNA(Ala), cytoplasmic + 68 tRNA(Asn), cytoplasmic + 42 tRNA(Gln), cytoplasmic + 46 tRNA(Gly), cytoplasmic + 115 tRNA(Lys), cytoplasmic + 46 tRNA(Phe), cytoplasmic + 40 tRNA(Pro), cytoplasmic + 59 tRNA(Ser), cytoplasmic + 50 tRNA(Thr), cytoplasmic + 73 tRNA(Asp), cytoplasmic + KLMA 20408 peptide + 62 s_1583 + 122 s_1591 in the cytoplasm. r_KLMA_20408_peptide_translation, no gene assigned.
- 1107 ATP + 2214 H2O + 1107 GTP + 44 Val-tRNA(Val) + 30 Ile-tRNA(Ile) + 48 Leu-tRNA(Leu) + 5 Trp-tRNA(Trp) + 7 Met-tRNA(Met) + 9 Cys-tRNA(Cys) + 9 His-tRNA(His) + 22 Tyr-tRNA(Tyr) + 42 Ala-tRNA(Ala) + 23 Asn-tRNA(Asn) + 16 Gln-tRNA(Gln) + 52 Gly-tRNA(Gly) + 42 Lys-tRNA(Lys) + 24 Phe-tRNA(Phe) + 22 Pro-tRNA(Pro) + 32 Ser-tRNA(Ser) + 31 Thr-tRNA(Thr) + 38 Asp-tRNA(Asp) + 20 s_0428 + 37 s_0748 -> 2214 H+ + 1107 ADP + 2214 phosphate + 1107 GDP + 44 tRNA(Val), cytoplasmic + 30 tRNA(Ile), cytoplasmic + 48 tRNA(Leu), cytoplasmic + 5 tRNA(Trp), cytoplasmic + 7 tRNA(Met), cytoplasmic + 9 tRNA(Cys), cytoplasmic + 9 tRNA(His), cytoplasmic + 22 tRNA(Tyr), cytoplasmic + 42 tRNA(Ala), cytoplasmic + 23 tRNA(Asn), cytoplasmic + 16 tRNA(Gln), cytoplasmic + 52 tRNA(Gly), cytoplasmic + 42 tRNA(Lys), cytoplasmic + 24 tRNA(Phe), cytoplasmic + 22 tRNA(Pro), cytoplasmic + 32 tRNA(Ser), cytoplasmic + 31 tRNA(Thr), cytoplasmic + 38 tRNA(Asp), cytoplasmic + KLMA 20413 peptide + 20 s_1583 + 37 s_1591 in the cytoplasm. r_KLMA_20413_peptide_translation, no gene assigned.
- 731 ATP + 1462 H2O + 731 GTP + 27 Val-tRNA(Val) + 23 Ile-tRNA(Ile) + 33 Leu-tRNA(Leu) + Trp-tRNA(Trp) + 9 Met-tRNA(Met) + 7 Cys-tRNA(Cys) + 9 His-tRNA(His) + 6 Tyr-tRNA(Tyr) + 32 Ala-tRNA(Ala) + 15 Asn-tRNA(Asn) + 16 Gln-tRNA(Gln) + 31 Gly-tRNA(Gly) + 26 Lys-tRNA(Lys) + 11 Phe-tRNA(Phe) + 18 Pro-tRNA(Pro) + 21 Ser-tRNA(Ser) + 21 Thr-tRNA(Thr) + 23 Asp-tRNA(Asp) + 15 s_0428 + 21 s_0748 -> 1462 H+ + 731 ADP + 1462 phosphate + 731 GDP + 27 tRNA(Val), cytoplasmic + 23 tRNA(Ile), cytoplasmic + 33 tRNA(Leu), cytoplasmic + tRNA(Trp), cytoplasmic + 9 tRNA(Met), cytoplasmic + 7 tRNA(Cys), cytoplasmic + 9 tRNA(His), cytoplasmic + 6 tRNA(Tyr), cytoplasmic + 32 tRNA(Ala), cytoplasmic + 15 tRNA(Asn), cytoplasmic + 16 tRNA(Gln), cytoplasmic + 31 tRNA(Gly), cytoplasmic + 26 tRNA(Lys), cytoplasmic + 11 tRNA(Phe), cytoplasmic + 18 tRNA(Pro), cytoplasmic + 21 tRNA(Ser), cytoplasmic + 21 tRNA(Thr), cytoplasmic + 23 tRNA(Asp), cytoplasmic + KLMA 20414 peptide + 15 s_1583 + 21 s_1591 in the cytoplasm. r_KLMA_20414_peptide_translation, no gene assigned.
- 967 ATP + 1934 H2O + 967 GTP + 34 Val-tRNA(Val) + 38 Ile-tRNA(Ile) + 64 Leu-tRNA(Leu) + 8 Trp-tRNA(Trp) + 12 Met-tRNA(Met) + 9 Cys-tRNA(Cys) + 12 His-tRNA(His) + 19 Tyr-tRNA(Tyr) + 33 Ala-tRNA(Ala) + 17 Asn-tRNA(Asn) + 14 Gln-tRNA(Gln) + 30 Gly-tRNA(Gly) + 15 Lys-tRNA(Lys) + 34 Phe-tRNA(Phe) + 19 Pro-tRNA(Pro) + 58 Ser-tRNA(Ser) + 31 Thr-tRNA(Thr) + 11 Asp-tRNA(Asp) + 12 s_0428 + 13 s_0748 -> 1934 H+ + 967 ADP + 1934 phosphate + 967 GDP + 34 tRNA(Val), cytoplasmic + 38 tRNA(Ile), cytoplasmic + 64 tRNA(Leu), cytoplasmic + 8 tRNA(Trp), cytoplasmic + 12 tRNA(Met), cytoplasmic + 9 tRNA(Cys), cytoplasmic + 12 tRNA(His), cytoplasmic + 19 tRNA(Tyr), cytoplasmic + 33 tRNA(Ala), cytoplasmic + 17 tRNA(Asn), cytoplasmic + 14 tRNA(Gln), cytoplasmic + 30 tRNA(Gly), cytoplasmic + 15 tRNA(Lys), cytoplasmic + 34 tRNA(Phe), cytoplasmic + 19 tRNA(Pro), cytoplasmic + 58 tRNA(Ser), cytoplasmic + 31 tRNA(Thr), cytoplasmic + 11 tRNA(Asp), cytoplasmic + KLMA 20423 peptide + 12 s_1583 + 13 s_1591 in the cytoplasm. r_KLMA_20423_peptide_translation, no gene assigned.
- 963 ATP + 1926 H2O + 963 GTP + 36 Val-tRNA(Val) + 33 Ile-tRNA(Ile) + 64 Leu-tRNA(Leu) + 5 Trp-tRNA(Trp) + 13 Met-tRNA(Met) + Cys-tRNA(Cys) + His-tRNA(His) + 20 Tyr-tRNA(Tyr) + 35 Ala-tRNA(Ala) + 14 Asn-tRNA(Asn) + 23 Gln-tRNA(Gln) + 41 Gly-tRNA(Gly) + 24 Lys-tRNA(Lys) + 31 Phe-tRNA(Phe) + 21 Pro-tRNA(Pro) + 34 Ser-tRNA(Ser) + 36 Thr-tRNA(Thr) + 12 Asp-tRNA(Asp) + 16 s_0428 + 21 s_0748 -> 1926 H+ + 963 ADP + 1926 phosphate + 963 GDP + 36 tRNA(Val), cytoplasmic + 33 tRNA(Ile), cytoplasmic + 64 tRNA(Leu), cytoplasmic + 5 tRNA(Trp), cytoplasmic + 13 tRNA(Met), cytoplasmic + tRNA(Cys), cytoplasmic + tRNA(His), cytoplasmic + 20 tRNA(Tyr), cytoplasmic + 35 tRNA(Ala), cytoplasmic + 14 tRNA(Asn), cytoplasmic + 23 tRNA(Gln), cytoplasmic + 41 tRNA(Gly), cytoplasmic + 24 tRNA(Lys), cytoplasmic + 31 tRNA(Phe), cytoplasmic + 21 tRNA(Pro), cytoplasmic + 34 tRNA(Ser), cytoplasmic + 36 tRNA(Thr), cytoplasmic + 12 tRNA(Asp), cytoplasmic + KLMA 20424 peptide + 16 s_1583 + 21 s_1591 in the cytoplasm. r_KLMA_20424_peptide_translation, no gene assigned.
- 905 ATP + 1810 H2O + 905 GTP + 16 Val-tRNA(Val) + 31 Ile-tRNA(Ile) + 51 Leu-tRNA(Leu) + 5 Trp-tRNA(Trp) + 7 Met-tRNA(Met) + 5 Cys-tRNA(Cys) + 9 His-tRNA(His) + 23 Tyr-tRNA(Tyr) + 21 Ala-tRNA(Ala) + 23 Asn-tRNA(Asn) + 14 Gln-tRNA(Gln) + 33 Gly-tRNA(Gly) + 29 Lys-tRNA(Lys) + 17 Phe-tRNA(Phe) + 21 Pro-tRNA(Pro) + 35 Ser-tRNA(Ser) + 34 Thr-tRNA(Thr) + 25 Asp-tRNA(Asp) + 22 s_0428 + 31 s_0748 -> 1810 H+ + 905 ADP + 1810 phosphate + 905 GDP + 16 tRNA(Val), cytoplasmic + 31 tRNA(Ile), cytoplasmic + 51 tRNA(Leu), cytoplasmic + 5 tRNA(Trp), cytoplasmic + 7 tRNA(Met), cytoplasmic + 5 tRNA(Cys), cytoplasmic + 9 tRNA(His), cytoplasmic + 23 tRNA(Tyr), cytoplasmic + 21 tRNA(Ala), cytoplasmic + 23 tRNA(Asn), cytoplasmic + 14 tRNA(Gln), cytoplasmic + 33 tRNA(Gly), cytoplasmic + 29 tRNA(Lys), cytoplasmic + 17 tRNA(Phe), cytoplasmic + 21 tRNA(Pro), cytoplasmic + 35 tRNA(Ser), cytoplasmic + 34 tRNA(Thr), cytoplasmic + 25 tRNA(Asp), cytoplasmic + KLMA 20431 peptide + 22 s_1583 + 31 s_1591 in the cytoplasm. r_KLMA_20431_peptide_translation, no gene assigned.
- 745 ATP + 1490 H2O + 745 GTP + 30 Val-tRNA(Val) + 23 Ile-tRNA(Ile) + 36 Leu-tRNA(Leu) + 5 Trp-tRNA(Trp) + 13 Met-tRNA(Met) + 5 Cys-tRNA(Cys) + 2 His-tRNA(His) + 11 Tyr-tRNA(Tyr) + 31 Ala-tRNA(Ala) + 13 Asn-tRNA(Asn) + 24 Gln-tRNA(Gln) + 22 Gly-tRNA(Gly) + 27 Lys-tRNA(Lys) + 14 Phe-tRNA(Phe) + 20 Pro-tRNA(Pro) + 28 Ser-tRNA(Ser) + 20 Thr-tRNA(Thr) + 12 Asp-tRNA(Asp) + 18 s_0428 + 18 s_0748 -> 1490 H+ + 745 ADP + 1490 phosphate + 745 GDP + 30 tRNA(Val), cytoplasmic + 23 tRNA(Ile), cytoplasmic + 36 tRNA(Leu), cytoplasmic + 5 tRNA(Trp), cytoplasmic + 13 tRNA(Met), cytoplasmic + 5 tRNA(Cys), cytoplasmic + 2 tRNA(His), cytoplasmic + 11 tRNA(Tyr), cytoplasmic + 31 tRNA(Ala), cytoplasmic + 13 tRNA(Asn), cytoplasmic + 24 tRNA(Gln), cytoplasmic + 22 tRNA(Gly), cytoplasmic + 27 tRNA(Lys), cytoplasmic + 14 tRNA(Phe), cytoplasmic + 20 tRNA(Pro), cytoplasmic + 28 tRNA(Ser), cytoplasmic + 20 tRNA(Thr), cytoplasmic + 12 tRNA(Asp), cytoplasmic + KLMA 20433 peptide + 18 s_1583 + 18 s_1591 in the cytoplasm. r_KLMA_20433_peptide_translation, no gene assigned.
- 1025 ATP + 2050 H2O + 1025 GTP + 27 Val-tRNA(Val) + 49 Ile-tRNA(Ile) + 48 Leu-tRNA(Leu) + 5 Trp-tRNA(Trp) + 10 Met-tRNA(Met) + 5 Cys-tRNA(Cys) + 12 His-tRNA(His) + 26 Tyr-tRNA(Tyr) + 19 Ala-tRNA(Ala) + 29 Asn-tRNA(Asn) + 18 Gln-tRNA(Gln) + 10 Gly-tRNA(Gly) + 35 Lys-tRNA(Lys) + 29 Phe-tRNA(Phe) + 23 Pro-tRNA(Pro) + 37 Ser-tRNA(Ser) + 24 Thr-tRNA(Thr) + 41 Asp-tRNA(Asp) + 18 s_0428 + 47 s_0748 -> 2050 H+ + 1025 ADP + 2050 phosphate + 1025 GDP + 27 tRNA(Val), cytoplasmic + 49 tRNA(Ile), cytoplasmic + 48 tRNA(Leu), cytoplasmic + 5 tRNA(Trp), cytoplasmic + 10 tRNA(Met), cytoplasmic + 5 tRNA(Cys), cytoplasmic + 12 tRNA(His), cytoplasmic + 26 tRNA(Tyr), cytoplasmic + 19 tRNA(Ala), cytoplasmic + 29 tRNA(Asn), cytoplasmic + 18 tRNA(Gln), cytoplasmic + 10 tRNA(Gly), cytoplasmic + 35 tRNA(Lys), cytoplasmic + 29 tRNA(Phe), cytoplasmic + 23 tRNA(Pro), cytoplasmic + 37 tRNA(Ser), cytoplasmic + 24 tRNA(Thr), cytoplasmic + 41 tRNA(Asp), cytoplasmic + KLMA 20447 peptide + 18 s_1583 + 47 s_1591 in the cytoplasm. r_KLMA_20447_peptide_translation, no gene assigned.
- 799 ATP + 1598 H2O + 799 GTP + 30 Val-tRNA(Val) + 26 Ile-tRNA(Ile) + 41 Leu-tRNA(Leu) + 4 Trp-tRNA(Trp) + 6 Met-tRNA(Met) + 7 Cys-tRNA(Cys) + 13 His-tRNA(His) + 9 Tyr-tRNA(Tyr) + 34 Ala-tRNA(Ala) + 16 Asn-tRNA(Asn) + 19 Gln-tRNA(Gln) + 27 Gly-tRNA(Gly) + 25 Lys-tRNA(Lys) + 16 Phe-tRNA(Phe) + 21 Pro-tRNA(Pro) + 41 Ser-tRNA(Ser) + 21 Thr-tRNA(Thr) + 22 Asp-tRNA(Asp) + 5 s_0428 + 16 s_0748 -> 1598 H+ + 799 ADP + 1598 phosphate + 799 GDP + 30 tRNA(Val), cytoplasmic + 26 tRNA(Ile), cytoplasmic + 41 tRNA(Leu), cytoplasmic + 4 tRNA(Trp), cytoplasmic + 6 tRNA(Met), cytoplasmic + 7 tRNA(Cys), cytoplasmic + 13 tRNA(His), cytoplasmic + 9 tRNA(Tyr), cytoplasmic + 34 tRNA(Ala), cytoplasmic + 16 tRNA(Asn), cytoplasmic + 19 tRNA(Gln), cytoplasmic + 27 tRNA(Gly), cytoplasmic + 25 tRNA(Lys), cytoplasmic + 16 tRNA(Phe), cytoplasmic + 21 tRNA(Pro), cytoplasmic + 41 tRNA(Ser), cytoplasmic + 21 tRNA(Thr), cytoplasmic + 22 tRNA(Asp), cytoplasmic + KLMA 20454 peptide + 5 s_1583 + 16 s_1591 in the cytoplasm. r_KLMA_20454_peptide_translation, no gene assigned.
- 1283 ATP + 2566 H2O + 1283 GTP + 45 Val-tRNA(Val) + 37 Ile-tRNA(Ile) + 49 Leu-tRNA(Leu) + Trp-tRNA(Trp) + 9 Met-tRNA(Met) + 5 Cys-tRNA(Cys) + 5 His-tRNA(His) + 13 Tyr-tRNA(Tyr) + 60 Ala-tRNA(Ala) + 30 Asn-tRNA(Asn) + 24 Gln-tRNA(Gln) + 47 Gly-tRNA(Gly) + 47 Lys-tRNA(Lys) + 24 Phe-tRNA(Phe) + 28 Pro-tRNA(Pro) + 38 Ser-tRNA(Ser) + 50 Thr-tRNA(Thr) + 44 Asp-tRNA(Asp) + 29 s_0428 + 56 s_0748 -> 2566 H+ + 1283 ADP + 2566 phosphate + 1283 GDP + 45 tRNA(Val), cytoplasmic + 37 tRNA(Ile), cytoplasmic + 49 tRNA(Leu), cytoplasmic + tRNA(Trp), cytoplasmic + 9 tRNA(Met), cytoplasmic + 5 tRNA(Cys), cytoplasmic + 5 tRNA(His), cytoplasmic + 13 tRNA(Tyr), cytoplasmic + 60 tRNA(Ala), cytoplasmic + 30 tRNA(Asn), cytoplasmic + 24 tRNA(Gln), cytoplasmic + 47 tRNA(Gly), cytoplasmic + 47 tRNA(Lys), cytoplasmic + 24 tRNA(Phe), cytoplasmic + 28 tRNA(Pro), cytoplasmic + 38 tRNA(Ser), cytoplasmic + 50 tRNA(Thr), cytoplasmic + 44 tRNA(Asp), cytoplasmic + KLMA 20459 peptide + 29 s_1583 + 56 s_1591 in the cytoplasm. r_KLMA_20459_peptide_translation, no gene assigned.
- 1239 ATP + 2478 H2O + 1239 GTP + 52 Val-tRNA(Val) + 51 Ile-tRNA(Ile) + 58 Leu-tRNA(Leu) + 7 Trp-tRNA(Trp) + 19 Met-tRNA(Met) + 18 Cys-tRNA(Cys) + 5 His-tRNA(His) + 20 Tyr-tRNA(Tyr) + 48 Ala-tRNA(Ala) + 15 Asn-tRNA(Asn) + 23 Gln-tRNA(Gln) + 51 Gly-tRNA(Gly) + 21 Lys-tRNA(Lys) + 34 Phe-tRNA(Phe) + 32 Pro-tRNA(Pro) + 51 Ser-tRNA(Ser) + 41 Thr-tRNA(Thr) + 23 Asp-tRNA(Asp) + 18 s_0428 + 32 s_0748 -> 2478 H+ + 1239 ADP + 2478 phosphate + 1239 GDP + 52 tRNA(Val), cytoplasmic + 51 tRNA(Ile), cytoplasmic + 58 tRNA(Leu), cytoplasmic + 7 tRNA(Trp), cytoplasmic + 19 tRNA(Met), cytoplasmic + 18 tRNA(Cys), cytoplasmic + 5 tRNA(His), cytoplasmic + 20 tRNA(Tyr), cytoplasmic + 48 tRNA(Ala), cytoplasmic + 15 tRNA(Asn), cytoplasmic + 23 tRNA(Gln), cytoplasmic + 51 tRNA(Gly), cytoplasmic + 21 tRNA(Lys), cytoplasmic + 34 tRNA(Phe), cytoplasmic + 32 tRNA(Pro), cytoplasmic + 51 tRNA(Ser), cytoplasmic + 41 tRNA(Thr), cytoplasmic + 23 tRNA(Asp), cytoplasmic + KLMA 20462 peptide + 18 s_1583 + 32 s_1591 in the cytoplasm. r_KLMA_20462_peptide_translation, no gene assigned.
- 1273 ATP + 2546 H2O + 1273 GTP + 38 Val-tRNA(Val) + 30 Ile-tRNA(Ile) + 48 Leu-tRNA(Leu) + 7 Trp-tRNA(Trp) + 16 Met-tRNA(Met) + 12 Cys-tRNA(Cys) + 25 His-tRNA(His) + 20 Tyr-tRNA(Tyr) + 64 Ala-tRNA(Ala) + 21 Asn-tRNA(Asn) + 23 Gln-tRNA(Gln) + 59 Gly-tRNA(Gly) + 30 Lys-tRNA(Lys) + 22 Phe-tRNA(Phe) + 25 Pro-tRNA(Pro) + 32 Ser-tRNA(Ser) + 46 Thr-tRNA(Thr) + 38 Asp-tRNA(Asp) + 38 s_0428 + 42 s_0748 -> 2546 H+ + 1273 ADP + 2546 phosphate + 1273 GDP + 38 tRNA(Val), cytoplasmic + 30 tRNA(Ile), cytoplasmic + 48 tRNA(Leu), cytoplasmic + 7 tRNA(Trp), cytoplasmic + 16 tRNA(Met), cytoplasmic + 12 tRNA(Cys), cytoplasmic + 25 tRNA(His), cytoplasmic + 20 tRNA(Tyr), cytoplasmic + 64 tRNA(Ala), cytoplasmic + 21 tRNA(Asn), cytoplasmic + 23 tRNA(Gln), cytoplasmic + 59 tRNA(Gly), cytoplasmic + 30 tRNA(Lys), cytoplasmic + 22 tRNA(Phe), cytoplasmic + 25 tRNA(Pro), cytoplasmic + 32 tRNA(Ser), cytoplasmic + 46 tRNA(Thr), cytoplasmic + 38 tRNA(Asp), cytoplasmic + KLMA 20466 peptide + 38 s_1583 + 42 s_1591 in the cytoplasm. r_KLMA_20466_peptide_translation, no gene assigned.
- 593 ATP + 1186 H2O + 593 GTP + 20 Val-tRNA(Val) + 17 Ile-tRNA(Ile) + 23 Leu-tRNA(Leu) + 3 Trp-tRNA(Trp) + 5 Met-tRNA(Met) + 2 Cys-tRNA(Cys) + 7 His-tRNA(His) + 10 Tyr-tRNA(Tyr) + 18 Ala-tRNA(Ala) + 15 Asn-tRNA(Asn) + 8 Gln-tRNA(Gln) + 21 Gly-tRNA(Gly) + 32 Lys-tRNA(Lys) + 20 Phe-tRNA(Phe) + 18 Pro-tRNA(Pro) + 24 Ser-tRNA(Ser) + 21 Thr-tRNA(Thr) + 15 Asp-tRNA(Asp) + 3 s_0428 + 14 s_0748 -> 1186 H+ + 593 ADP + 1186 phosphate + 593 GDP + 20 tRNA(Val), cytoplasmic + 17 tRNA(Ile), cytoplasmic + 23 tRNA(Leu), cytoplasmic + 3 tRNA(Trp), cytoplasmic + 5 tRNA(Met), cytoplasmic + 2 tRNA(Cys), cytoplasmic + 7 tRNA(His), cytoplasmic + 10 tRNA(Tyr), cytoplasmic + 18 tRNA(Ala), cytoplasmic + 15 tRNA(Asn), cytoplasmic + 8 tRNA(Gln), cytoplasmic + 21 tRNA(Gly), cytoplasmic + 32 tRNA(Lys), cytoplasmic + 20 tRNA(Phe), cytoplasmic + 18 tRNA(Pro), cytoplasmic + 24 tRNA(Ser), cytoplasmic + 21 tRNA(Thr), cytoplasmic + 15 tRNA(Asp), cytoplasmic + KLMA 20468 peptide + 3 s_1583 + 14 s_1591 in the cytoplasm. r_KLMA_20468_peptide_translation, no gene assigned.
- 2047 ATP + 4094 H2O + 2047 GTP + 64 Val-tRNA(Val) + 77 Ile-tRNA(Ile) + 120 Leu-tRNA(Leu) + 4 Trp-tRNA(Trp) + 20 Met-tRNA(Met) + 31 Cys-tRNA(Cys) + 12 His-tRNA(His) + 42 Tyr-tRNA(Tyr) + 42 Ala-tRNA(Ala) + 60 Asn-tRNA(Asn) + 32 Gln-tRNA(Gln) + 66 Gly-tRNA(Gly) + 61 Lys-tRNA(Lys) + 62 Phe-tRNA(Phe) + 40 Pro-tRNA(Pro) + 84 Ser-tRNA(Ser) + 60 Thr-tRNA(Thr) + 52 Asp-tRNA(Asp) + 31 s_0428 + 63 s_0748 -> 4094 H+ + 2047 ADP + 4094 phosphate + 2047 GDP + 64 tRNA(Val), cytoplasmic + 77 tRNA(Ile), cytoplasmic + 120 tRNA(Leu), cytoplasmic + 4 tRNA(Trp), cytoplasmic + 20 tRNA(Met), cytoplasmic + 31 tRNA(Cys), cytoplasmic + 12 tRNA(His), cytoplasmic + 42 tRNA(Tyr), cytoplasmic + 42 tRNA(Ala), cytoplasmic + 60 tRNA(Asn), cytoplasmic + 32 tRNA(Gln), cytoplasmic + 66 tRNA(Gly), cytoplasmic + 61 tRNA(Lys), cytoplasmic + 62 tRNA(Phe), cytoplasmic + 40 tRNA(Pro), cytoplasmic + 84 tRNA(Ser), cytoplasmic + 60 tRNA(Thr), cytoplasmic + 52 tRNA(Asp), cytoplasmic + KLMA 20471 peptide + 31 s_1583 + 63 s_1591 in the cytoplasm. r_KLMA_20471_peptide_translation, no gene assigned.
- 4115 ATP + 8230 H2O + 4115 GTP + 104 Val-tRNA(Val) + 128 Ile-tRNA(Ile) + 178 Leu-tRNA(Leu) + 19 Trp-tRNA(Trp) + 56 Met-tRNA(Met) + 27 Cys-tRNA(Cys) + 46 His-tRNA(His) + 61 Tyr-tRNA(Tyr) + 83 Ala-tRNA(Ala) + 150 Asn-tRNA(Asn) + 83 Gln-tRNA(Gln) + 92 Gly-tRNA(Gly) + 166 Lys-tRNA(Lys) + 88 Phe-tRNA(Phe) + 80 Pro-tRNA(Pro) + 205 Ser-tRNA(Ser) + 131 Thr-tRNA(Thr) + 125 Asp-tRNA(Asp) + 95 s_0428 + 140 s_0748 -> 8230 H+ + 4115 ADP + 8230 phosphate + 4115 GDP + 104 tRNA(Val), cytoplasmic + 128 tRNA(Ile), cytoplasmic + 178 tRNA(Leu), cytoplasmic + 19 tRNA(Trp), cytoplasmic + 56 tRNA(Met), cytoplasmic + 27 tRNA(Cys), cytoplasmic + 46 tRNA(His), cytoplasmic + 61 tRNA(Tyr), cytoplasmic + 83 tRNA(Ala), cytoplasmic + 150 tRNA(Asn), cytoplasmic + 83 tRNA(Gln), cytoplasmic + 92 tRNA(Gly), cytoplasmic + 166 tRNA(Lys), cytoplasmic + 88 tRNA(Phe), cytoplasmic + 80 tRNA(Pro), cytoplasmic + 205 tRNA(Ser), cytoplasmic + 131 tRNA(Thr), cytoplasmic + 125 tRNA(Asp), cytoplasmic + KLMA 20473 peptide + 95 s_1583 + 140 s_1591 in the cytoplasm. r_KLMA_20473_peptide_translation, no gene assigned.
- 727 ATP + 1454 H2O + 727 GTP + 29 Val-tRNA(Val) + 23 Ile-tRNA(Ile) + 42 Leu-tRNA(Leu) + 4 Trp-tRNA(Trp) + 7 Met-tRNA(Met) + 2 Cys-tRNA(Cys) + 6 His-tRNA(His) + 5 Tyr-tRNA(Tyr) + 37 Ala-tRNA(Ala) + 16 Asn-tRNA(Asn) + 6 Gln-tRNA(Gln) + 30 Gly-tRNA(Gly) + 23 Lys-tRNA(Lys) + 9 Phe-tRNA(Phe) + 22 Pro-tRNA(Pro) + 27 Ser-tRNA(Ser) + 16 Thr-tRNA(Thr) + 20 Asp-tRNA(Asp) + 13 s_0428 + 26 s_0748 -> 1454 H+ + 727 ADP + 1454 phosphate + 727 GDP + 29 tRNA(Val), cytoplasmic + 23 tRNA(Ile), cytoplasmic + 42 tRNA(Leu), cytoplasmic + 4 tRNA(Trp), cytoplasmic + 7 tRNA(Met), cytoplasmic + 2 tRNA(Cys), cytoplasmic + 6 tRNA(His), cytoplasmic + 5 tRNA(Tyr), cytoplasmic + 37 tRNA(Ala), cytoplasmic + 16 tRNA(Asn), cytoplasmic + 6 tRNA(Gln), cytoplasmic + 30 tRNA(Gly), cytoplasmic + 23 tRNA(Lys), cytoplasmic + 9 tRNA(Phe), cytoplasmic + 22 tRNA(Pro), cytoplasmic + 27 tRNA(Ser), cytoplasmic + 16 tRNA(Thr), cytoplasmic + 20 tRNA(Asp), cytoplasmic + KLMA 20483 peptide + 13 s_1583 + 26 s_1591 in the cytoplasm. r_KLMA_20483_peptide_translation, no gene assigned.
- 987 ATP + 1974 H2O + 987 GTP + 28 Val-tRNA(Val) + 35 Ile-tRNA(Ile) + 46 Leu-tRNA(Leu) + 3 Trp-tRNA(Trp) + 16 Met-tRNA(Met) + 5 Cys-tRNA(Cys) + 16 His-tRNA(His) + 21 Tyr-tRNA(Tyr) + 45 Ala-tRNA(Ala) + 17 Asn-tRNA(Asn) + 9 Gln-tRNA(Gln) + 37 Gly-tRNA(Gly) + 30 Lys-tRNA(Lys) + 10 Phe-tRNA(Phe) + 20 Pro-tRNA(Pro) + 32 Ser-tRNA(Ser) + 29 Thr-tRNA(Thr) + 25 Asp-tRNA(Asp) + 32 s_0428 + 37 s_0748 -> 1974 H+ + 987 ADP + 1974 phosphate + 987 GDP + 28 tRNA(Val), cytoplasmic + 35 tRNA(Ile), cytoplasmic + 46 tRNA(Leu), cytoplasmic + 3 tRNA(Trp), cytoplasmic + 16 tRNA(Met), cytoplasmic + 5 tRNA(Cys), cytoplasmic + 16 tRNA(His), cytoplasmic + 21 tRNA(Tyr), cytoplasmic + 45 tRNA(Ala), cytoplasmic + 17 tRNA(Asn), cytoplasmic + 9 tRNA(Gln), cytoplasmic + 37 tRNA(Gly), cytoplasmic + 30 tRNA(Lys), cytoplasmic + 10 tRNA(Phe), cytoplasmic + 20 tRNA(Pro), cytoplasmic + 32 tRNA(Ser), cytoplasmic + 29 tRNA(Thr), cytoplasmic + 25 tRNA(Asp), cytoplasmic + KLMA 20484 peptide + 32 s_1583 + 37 s_1591 in the cytoplasm. r_KLMA_20484_peptide_translation, no gene assigned.
- 551 ATP + 1102 H2O + 551 GTP + 19 Val-tRNA(Val) + 14 Ile-tRNA(Ile) + 23 Leu-tRNA(Leu) + 6 Trp-tRNA(Trp) + 11 Met-tRNA(Met) + 5 Cys-tRNA(Cys) + 8 His-tRNA(His) + 7 Tyr-tRNA(Tyr) + 27 Ala-tRNA(Ala) + 6 Asn-tRNA(Asn) + 10 Gln-tRNA(Gln) + 26 Gly-tRNA(Gly) + 13 Lys-tRNA(Lys) + 14 Phe-tRNA(Phe) + 10 Pro-tRNA(Pro) + 24 Ser-tRNA(Ser) + 17 Thr-tRNA(Thr) + 8 Asp-tRNA(Asp) + 15 s_0428 + 12 s_0748 -> 1102 H+ + 551 ADP + 1102 phosphate + 551 GDP + 19 tRNA(Val), cytoplasmic + 14 tRNA(Ile), cytoplasmic + 23 tRNA(Leu), cytoplasmic + 6 tRNA(Trp), cytoplasmic + 11 tRNA(Met), cytoplasmic + 5 tRNA(Cys), cytoplasmic + 8 tRNA(His), cytoplasmic + 7 tRNA(Tyr), cytoplasmic + 27 tRNA(Ala), cytoplasmic + 6 tRNA(Asn), cytoplasmic + 10 tRNA(Gln), cytoplasmic + 26 tRNA(Gly), cytoplasmic + 13 tRNA(Lys), cytoplasmic + 14 tRNA(Phe), cytoplasmic + 10 tRNA(Pro), cytoplasmic + 24 tRNA(Ser), cytoplasmic + 17 tRNA(Thr), cytoplasmic + 8 tRNA(Asp), cytoplasmic + KLMA 20485 peptide + 15 s_1583 + 12 s_1591 in the cytoplasm. r_KLMA_20485_peptide_translation, no gene assigned.
- 1121 ATP + 2242 H2O + 1121 GTP + 39 Val-tRNA(Val) + 46 Ile-tRNA(Ile) + 59 Leu-tRNA(Leu) + 17 Trp-tRNA(Trp) + 16 Met-tRNA(Met) + 11 Cys-tRNA(Cys) + 8 His-tRNA(His) + 25 Tyr-tRNA(Tyr) + 36 Ala-tRNA(Ala) + 23 Asn-tRNA(Asn) + 14 Gln-tRNA(Gln) + 51 Gly-tRNA(Gly) + 20 Lys-tRNA(Lys) + 39 Phe-tRNA(Phe) + 19 Pro-tRNA(Pro) + 45 Ser-tRNA(Ser) + 30 Thr-tRNA(Thr) + 19 Asp-tRNA(Asp) + 20 s_0428 + 23 s_0748 -> 2242 H+ + 1121 ADP + 2242 phosphate + 1121 GDP + 39 tRNA(Val), cytoplasmic + 46 tRNA(Ile), cytoplasmic + 59 tRNA(Leu), cytoplasmic + 17 tRNA(Trp), cytoplasmic + 16 tRNA(Met), cytoplasmic + 11 tRNA(Cys), cytoplasmic + 8 tRNA(His), cytoplasmic + 25 tRNA(Tyr), cytoplasmic + 36 tRNA(Ala), cytoplasmic + 23 tRNA(Asn), cytoplasmic + 14 tRNA(Gln), cytoplasmic + 51 tRNA(Gly), cytoplasmic + 20 tRNA(Lys), cytoplasmic + 39 tRNA(Phe), cytoplasmic + 19 tRNA(Pro), cytoplasmic + 45 tRNA(Ser), cytoplasmic + 30 tRNA(Thr), cytoplasmic + 19 tRNA(Asp), cytoplasmic + KLMA 20490 peptide + 20 s_1583 + 23 s_1591 in the cytoplasm. r_KLMA_20490_peptide_translation, no gene assigned.
- 1193 ATP + 2386 H2O + 1193 GTP + 32 Val-tRNA(Val) + 49 Ile-tRNA(Ile) + 60 Leu-tRNA(Leu) + 4 Trp-tRNA(Trp) + 8 Met-tRNA(Met) + 9 Cys-tRNA(Cys) + 14 His-tRNA(His) + 23 Tyr-tRNA(Tyr) + 35 Ala-tRNA(Ala) + 37 Asn-tRNA(Asn) + 18 Gln-tRNA(Gln) + 30 Gly-tRNA(Gly) + 45 Lys-tRNA(Lys) + 23 Phe-tRNA(Phe) + 31 Pro-tRNA(Pro) + 35 Ser-tRNA(Ser) + 37 Thr-tRNA(Thr) + 29 Asp-tRNA(Asp) + 23 s_0428 + 54 s_0748 -> 2386 H+ + 1193 ADP + 2386 phosphate + 1193 GDP + 32 tRNA(Val), cytoplasmic + 49 tRNA(Ile), cytoplasmic + 60 tRNA(Leu), cytoplasmic + 4 tRNA(Trp), cytoplasmic + 8 tRNA(Met), cytoplasmic + 9 tRNA(Cys), cytoplasmic + 14 tRNA(His), cytoplasmic + 23 tRNA(Tyr), cytoplasmic + 35 tRNA(Ala), cytoplasmic + 37 tRNA(Asn), cytoplasmic + 18 tRNA(Gln), cytoplasmic + 30 tRNA(Gly), cytoplasmic + 45 tRNA(Lys), cytoplasmic + 23 tRNA(Phe), cytoplasmic + 31 tRNA(Pro), cytoplasmic + 35 tRNA(Ser), cytoplasmic + 37 tRNA(Thr), cytoplasmic + 29 tRNA(Asp), cytoplasmic + KLMA 20493 peptide + 23 s_1583 + 54 s_1591 in the cytoplasm. r_KLMA_20493_peptide_translation, no gene assigned.
- 2075 ATP + 4150 H2O + 2075 GTP + 58 Val-tRNA(Val) + 99 Ile-tRNA(Ile) + 123 Leu-tRNA(Leu) + 8 Trp-tRNA(Trp) + 30 Met-tRNA(Met) + 9 Cys-tRNA(Cys) + 19 His-tRNA(His) + 43 Tyr-tRNA(Tyr) + 44 Ala-tRNA(Ala) + 50 Asn-tRNA(Asn) + 39 Gln-tRNA(Gln) + 67 Gly-tRNA(Gly) + 53 Lys-tRNA(Lys) + 56 Phe-tRNA(Phe) + 39 Pro-tRNA(Pro) + 97 Ser-tRNA(Ser) + 57 Thr-tRNA(Thr) + 51 Asp-tRNA(Asp) + 38 s_0428 + 57 s_0748 -> 4150 H+ + 2075 ADP + 4150 phosphate + 2075 GDP + 58 tRNA(Val), cytoplasmic + 99 tRNA(Ile), cytoplasmic + 123 tRNA(Leu), cytoplasmic + 8 tRNA(Trp), cytoplasmic + 30 tRNA(Met), cytoplasmic + 9 tRNA(Cys), cytoplasmic + 19 tRNA(His), cytoplasmic + 43 tRNA(Tyr), cytoplasmic + 44 tRNA(Ala), cytoplasmic + 50 tRNA(Asn), cytoplasmic + 39 tRNA(Gln), cytoplasmic + 67 tRNA(Gly), cytoplasmic + 53 tRNA(Lys), cytoplasmic + 56 tRNA(Phe), cytoplasmic + 39 tRNA(Pro), cytoplasmic + 97 tRNA(Ser), cytoplasmic + 57 tRNA(Thr), cytoplasmic + 51 tRNA(Asp), cytoplasmic + KLMA 20505 peptide + 38 s_1583 + 57 s_1591 in the cytoplasm. r_KLMA_20505_peptide_translation, no gene assigned.
- 1225 ATP + 2450 H2O + 1225 GTP + 41 Val-tRNA(Val) + 45 Ile-tRNA(Ile) + 61 Leu-tRNA(Leu) + 11 Trp-tRNA(Trp) + 19 Met-tRNA(Met) + 13 Cys-tRNA(Cys) + 7 His-tRNA(His) + 32 Tyr-tRNA(Tyr) + 52 Ala-tRNA(Ala) + 15 Asn-tRNA(Asn) + 12 Gln-tRNA(Gln) + 44 Gly-tRNA(Gly) + 21 Lys-tRNA(Lys) + 35 Phe-tRNA(Phe) + 36 Pro-tRNA(Pro) + 53 Ser-tRNA(Ser) + 37 Thr-tRNA(Thr) + 26 Asp-tRNA(Asp) + 24 s_0428 + 28 s_0748 -> 2450 H+ + 1225 ADP + 2450 phosphate + 1225 GDP + 41 tRNA(Val), cytoplasmic + 45 tRNA(Ile), cytoplasmic + 61 tRNA(Leu), cytoplasmic + 11 tRNA(Trp), cytoplasmic + 19 tRNA(Met), cytoplasmic + 13 tRNA(Cys), cytoplasmic + 7 tRNA(His), cytoplasmic + 32 tRNA(Tyr), cytoplasmic + 52 tRNA(Ala), cytoplasmic + 15 tRNA(Asn), cytoplasmic + 12 tRNA(Gln), cytoplasmic + 44 tRNA(Gly), cytoplasmic + 21 tRNA(Lys), cytoplasmic + 35 tRNA(Phe), cytoplasmic + 36 tRNA(Pro), cytoplasmic + 53 tRNA(Ser), cytoplasmic + 37 tRNA(Thr), cytoplasmic + 26 tRNA(Asp), cytoplasmic + KLMA 20544 peptide + 24 s_1583 + 28 s_1591 in the cytoplasm. r_KLMA_20544_peptide_translation, no gene assigned.
- 1055 ATP + 2110 H2O + 1055 GTP + 41 Val-tRNA(Val) + 19 Ile-tRNA(Ile) + 56 Leu-tRNA(Leu) + 8 Trp-tRNA(Trp) + 19 Met-tRNA(Met) + 4 Cys-tRNA(Cys) + 15 His-tRNA(His) + 27 Tyr-tRNA(Tyr) + 29 Ala-tRNA(Ala) + 20 Asn-tRNA(Asn) + 20 Gln-tRNA(Gln) + 33 Gly-tRNA(Gly) + 33 Lys-tRNA(Lys) + 29 Phe-tRNA(Phe) + 25 Pro-tRNA(Pro) + 31 Ser-tRNA(Ser) + 34 Thr-tRNA(Thr) + 29 Asp-tRNA(Asp) + 27 s_0428 + 28 s_0748 -> 2110 H+ + 1055 ADP + 2110 phosphate + 1055 GDP + 41 tRNA(Val), cytoplasmic + 19 tRNA(Ile), cytoplasmic + 56 tRNA(Leu), cytoplasmic + 8 tRNA(Trp), cytoplasmic + 19 tRNA(Met), cytoplasmic + 4 tRNA(Cys), cytoplasmic + 15 tRNA(His), cytoplasmic + 27 tRNA(Tyr), cytoplasmic + 29 tRNA(Ala), cytoplasmic + 20 tRNA(Asn), cytoplasmic + 20 tRNA(Gln), cytoplasmic + 33 tRNA(Gly), cytoplasmic + 33 tRNA(Lys), cytoplasmic + 29 tRNA(Phe), cytoplasmic + 25 tRNA(Pro), cytoplasmic + 31 tRNA(Ser), cytoplasmic + 34 tRNA(Thr), cytoplasmic + 29 tRNA(Asp), cytoplasmic + KLMA 20551 peptide + 27 s_1583 + 28 s_1591 in the cytoplasm. r_KLMA_20551_peptide_translation, no gene assigned.
- 839 ATP + 1678 H2O + 839 GTP + 31 Val-tRNA(Val) + 18 Ile-tRNA(Ile) + 39 Leu-tRNA(Leu) + 5 Trp-tRNA(Trp) + 11 Met-tRNA(Met) + 6 Cys-tRNA(Cys) + 10 His-tRNA(His) + 22 Tyr-tRNA(Tyr) + 29 Ala-tRNA(Ala) + 17 Asn-tRNA(Asn) + 13 Gln-tRNA(Gln) + 27 Gly-tRNA(Gly) + 21 Lys-tRNA(Lys) + 17 Phe-tRNA(Phe) + 17 Pro-tRNA(Pro) + 21 Ser-tRNA(Ser) + 23 Thr-tRNA(Thr) + 37 Asp-tRNA(Asp) + 15 s_0428 + 40 s_0748 -> 1678 H+ + 839 ADP + 1678 phosphate + 839 GDP + 31 tRNA(Val), cytoplasmic + 18 tRNA(Ile), cytoplasmic + 39 tRNA(Leu), cytoplasmic + 5 tRNA(Trp), cytoplasmic + 11 tRNA(Met), cytoplasmic + 6 tRNA(Cys), cytoplasmic + 10 tRNA(His), cytoplasmic + 22 tRNA(Tyr), cytoplasmic + 29 tRNA(Ala), cytoplasmic + 17 tRNA(Asn), cytoplasmic + 13 tRNA(Gln), cytoplasmic + 27 tRNA(Gly), cytoplasmic + 21 tRNA(Lys), cytoplasmic + 17 tRNA(Phe), cytoplasmic + 17 tRNA(Pro), cytoplasmic + 21 tRNA(Ser), cytoplasmic + 23 tRNA(Thr), cytoplasmic + 37 tRNA(Asp), cytoplasmic + KLMA 20552 peptide + 15 s_1583 + 40 s_1591 in the cytoplasm. r_KLMA_20552_peptide_translation, no gene assigned.
- 891 ATP + 1782 H2O + 891 GTP + 26 Val-tRNA(Val) + 32 Ile-tRNA(Ile) + 41 Leu-tRNA(Leu) + 4 Trp-tRNA(Trp) + 11 Met-tRNA(Met) + 7 Cys-tRNA(Cys) + 7 His-tRNA(His) + 18 Tyr-tRNA(Tyr) + 28 Ala-tRNA(Ala) + 24 Asn-tRNA(Asn) + 23 Gln-tRNA(Gln) + 25 Gly-tRNA(Gly) + 34 Lys-tRNA(Lys) + 10 Phe-tRNA(Phe) + 18 Pro-tRNA(Pro) + 29 Ser-tRNA(Ser) + 25 Thr-tRNA(Thr) + 29 Asp-tRNA(Asp) + 25 s_0428 + 29 s_0748 -> 1782 H+ + 891 ADP + 1782 phosphate + 891 GDP + 26 tRNA(Val), cytoplasmic + 32 tRNA(Ile), cytoplasmic + 41 tRNA(Leu), cytoplasmic + 4 tRNA(Trp), cytoplasmic + 11 tRNA(Met), cytoplasmic + 7 tRNA(Cys), cytoplasmic + 7 tRNA(His), cytoplasmic + 18 tRNA(Tyr), cytoplasmic + 28 tRNA(Ala), cytoplasmic + 24 tRNA(Asn), cytoplasmic + 23 tRNA(Gln), cytoplasmic + 25 tRNA(Gly), cytoplasmic + 34 tRNA(Lys), cytoplasmic + 10 tRNA(Phe), cytoplasmic + 18 tRNA(Pro), cytoplasmic + 29 tRNA(Ser), cytoplasmic + 25 tRNA(Thr), cytoplasmic + 29 tRNA(Asp), cytoplasmic + KLMA 20559 peptide + 25 s_1583 + 29 s_1591 in the cytoplasm. r_KLMA_20559_peptide_translation, no gene assigned.
- 627 ATP + 1254 H2O + 627 GTP + 23 Val-tRNA(Val) + 26 Ile-tRNA(Ile) + 26 Leu-tRNA(Leu) + 7 Trp-tRNA(Trp) + 10 Met-tRNA(Met) + 8 Cys-tRNA(Cys) + 7 His-tRNA(His) + 13 Tyr-tRNA(Tyr) + 12 Ala-tRNA(Ala) + 19 Asn-tRNA(Asn) + 9 Gln-tRNA(Gln) + 21 Gly-tRNA(Gly) + 19 Lys-tRNA(Lys) + 10 Phe-tRNA(Phe) + 9 Pro-tRNA(Pro) + 23 Ser-tRNA(Ser) + 13 Thr-tRNA(Thr) + 23 Asp-tRNA(Asp) + 16 s_0428 + 19 s_0748 -> 1254 H+ + 627 ADP + 1254 phosphate + 627 GDP + 23 tRNA(Val), cytoplasmic + 26 tRNA(Ile), cytoplasmic + 26 tRNA(Leu), cytoplasmic + 7 tRNA(Trp), cytoplasmic + 10 tRNA(Met), cytoplasmic + 8 tRNA(Cys), cytoplasmic + 7 tRNA(His), cytoplasmic + 13 tRNA(Tyr), cytoplasmic + 12 tRNA(Ala), cytoplasmic + 19 tRNA(Asn), cytoplasmic + 9 tRNA(Gln), cytoplasmic + 21 tRNA(Gly), cytoplasmic + 19 tRNA(Lys), cytoplasmic + 10 tRNA(Phe), cytoplasmic + 9 tRNA(Pro), cytoplasmic + 23 tRNA(Ser), cytoplasmic + 13 tRNA(Thr), cytoplasmic + 23 tRNA(Asp), cytoplasmic + KLMA 20566 peptide + 16 s_1583 + 19 s_1591 in the cytoplasm. r_KLMA_20566_peptide_translation, no gene assigned.
- 639 ATP + 1278 H2O + 639 GTP + 20 Val-tRNA(Val) + 29 Ile-tRNA(Ile) + 23 Leu-tRNA(Leu) + 7 Met-tRNA(Met) + Cys-tRNA(Cys) + 5 His-tRNA(His) + 6 Tyr-tRNA(Tyr) + 35 Ala-tRNA(Ala) + 7 Asn-tRNA(Asn) + 15 Gln-tRNA(Gln) + 35 Gly-tRNA(Gly) + 20 Lys-tRNA(Lys) + 13 Phe-tRNA(Phe) + 19 Pro-tRNA(Pro) + 17 Ser-tRNA(Ser) + 27 Thr-tRNA(Thr) + 10 Asp-tRNA(Asp) + 11 s_0428 + 19 s_0748 -> 1278 H+ + 639 ADP + 1278 phosphate + 639 GDP + 20 tRNA(Val), cytoplasmic + 29 tRNA(Ile), cytoplasmic + 23 tRNA(Leu), cytoplasmic + 7 tRNA(Met), cytoplasmic + tRNA(Cys), cytoplasmic + 5 tRNA(His), cytoplasmic + 6 tRNA(Tyr), cytoplasmic + 35 tRNA(Ala), cytoplasmic + 7 tRNA(Asn), cytoplasmic + 15 tRNA(Gln), cytoplasmic + 35 tRNA(Gly), cytoplasmic + 20 tRNA(Lys), cytoplasmic + 13 tRNA(Phe), cytoplasmic + 19 tRNA(Pro), cytoplasmic + 17 tRNA(Ser), cytoplasmic + 27 tRNA(Thr), cytoplasmic + 10 tRNA(Asp), cytoplasmic + KLMA 20568 peptide + 11 s_1583 + 19 s_1591 in the cytoplasm. r_KLMA_20568_peptide_translation, no gene assigned.
- 739 ATP + 1478 H2O + 739 GTP + 34 Val-tRNA(Val) + 23 Ile-tRNA(Ile) + 35 Leu-tRNA(Leu) + Trp-tRNA(Trp) + 5 Met-tRNA(Met) + 3 Cys-tRNA(Cys) + 7 His-tRNA(His) + 9 Tyr-tRNA(Tyr) + 31 Ala-tRNA(Ala) + 18 Asn-tRNA(Asn) + 11 Gln-tRNA(Gln) + 28 Gly-tRNA(Gly) + 24 Lys-tRNA(Lys) + 13 Phe-tRNA(Phe) + 19 Pro-tRNA(Pro) + 31 Ser-tRNA(Ser) + 27 Thr-tRNA(Thr) + 15 Asp-tRNA(Asp) + 14 s_0428 + 21 s_0748 -> 1478 H+ + 739 ADP + 1478 phosphate + 739 GDP + 34 tRNA(Val), cytoplasmic + 23 tRNA(Ile), cytoplasmic + 35 tRNA(Leu), cytoplasmic + tRNA(Trp), cytoplasmic + 5 tRNA(Met), cytoplasmic + 3 tRNA(Cys), cytoplasmic + 7 tRNA(His), cytoplasmic + 9 tRNA(Tyr), cytoplasmic + 31 tRNA(Ala), cytoplasmic + 18 tRNA(Asn), cytoplasmic + 11 tRNA(Gln), cytoplasmic + 28 tRNA(Gly), cytoplasmic + 24 tRNA(Lys), cytoplasmic + 13 tRNA(Phe), cytoplasmic + 19 tRNA(Pro), cytoplasmic + 31 tRNA(Ser), cytoplasmic + 27 tRNA(Thr), cytoplasmic + 15 tRNA(Asp), cytoplasmic + KLMA 20575 peptide + 14 s_1583 + 21 s_1591 in the cytoplasm. r_KLMA_20575_peptide_translation, no gene assigned.
- 1173 ATP + 2346 H2O + 1173 GTP + 57 Val-tRNA(Val) + 36 Ile-tRNA(Ile) + 77 Leu-tRNA(Leu) + 10 Trp-tRNA(Trp) + 20 Met-tRNA(Met) + 8 Cys-tRNA(Cys) + 7 His-tRNA(His) + 24 Tyr-tRNA(Tyr) + 45 Ala-tRNA(Ala) + 25 Asn-tRNA(Asn) + 14 Gln-tRNA(Gln) + 40 Gly-tRNA(Gly) + 13 Lys-tRNA(Lys) + 22 Phe-tRNA(Phe) + 25 Pro-tRNA(Pro) + 55 Ser-tRNA(Ser) + 38 Thr-tRNA(Thr) + 20 Asp-tRNA(Asp) + 30 s_0428 + 20 s_0748 -> 2346 H+ + 1173 ADP + 2346 phosphate + 1173 GDP + 57 tRNA(Val), cytoplasmic + 36 tRNA(Ile), cytoplasmic + 77 tRNA(Leu), cytoplasmic + 10 tRNA(Trp), cytoplasmic + 20 tRNA(Met), cytoplasmic + 8 tRNA(Cys), cytoplasmic + 7 tRNA(His), cytoplasmic + 24 tRNA(Tyr), cytoplasmic + 45 tRNA(Ala), cytoplasmic + 25 tRNA(Asn), cytoplasmic + 14 tRNA(Gln), cytoplasmic + 40 tRNA(Gly), cytoplasmic + 13 tRNA(Lys), cytoplasmic + 22 tRNA(Phe), cytoplasmic + 25 tRNA(Pro), cytoplasmic + 55 tRNA(Ser), cytoplasmic + 38 tRNA(Thr), cytoplasmic + 20 tRNA(Asp), cytoplasmic + KLMA 20580 peptide + 30 s_1583 + 20 s_1591 in the cytoplasm. r_KLMA_20580_peptide_translation, no gene assigned.
- 605 ATP + 1210 H2O + 605 GTP + 13 Val-tRNA(Val) + 12 Ile-tRNA(Ile) + 33 Leu-tRNA(Leu) + 8 Trp-tRNA(Trp) + 13 Met-tRNA(Met) + 9 Cys-tRNA(Cys) + 4 His-tRNA(His) + 13 Tyr-tRNA(Tyr) + 19 Ala-tRNA(Ala) + 15 Asn-tRNA(Asn) + 7 Gln-tRNA(Gln) + 27 Gly-tRNA(Gly) + 17 Lys-tRNA(Lys) + 19 Phe-tRNA(Phe) + 11 Pro-tRNA(Pro) + 21 Ser-tRNA(Ser) + 22 Thr-tRNA(Thr) + 13 Asp-tRNA(Asp) + 9 s_0428 + 17 s_0748 -> 1210 H+ + 605 ADP + 1210 phosphate + 605 GDP + 13 tRNA(Val), cytoplasmic + 12 tRNA(Ile), cytoplasmic + 33 tRNA(Leu), cytoplasmic + 8 tRNA(Trp), cytoplasmic + 13 tRNA(Met), cytoplasmic + 9 tRNA(Cys), cytoplasmic + 4 tRNA(His), cytoplasmic + 13 tRNA(Tyr), cytoplasmic + 19 tRNA(Ala), cytoplasmic + 15 tRNA(Asn), cytoplasmic + 7 tRNA(Gln), cytoplasmic + 27 tRNA(Gly), cytoplasmic + 17 tRNA(Lys), cytoplasmic + 19 tRNA(Phe), cytoplasmic + 11 tRNA(Pro), cytoplasmic + 21 tRNA(Ser), cytoplasmic + 22 tRNA(Thr), cytoplasmic + 13 tRNA(Asp), cytoplasmic + KLMA 20586 peptide + 9 s_1583 + 17 s_1591 in the cytoplasm. r_KLMA_20586_peptide_translation, no gene assigned.